Selenocompound metabolism - Brachyspira pilosicoli B2904
KEGG pathway bpj00450
Organism: Brachyspira pilosicoli B2904 (Prokaryotes > Bacteria > Spirochaetota > Brachyspira)
Derived from the reference map by orthology, which does not show that the pathway is active here.
Class: Metabolism > Metabolism of other amino acids

Reactions
- Hydrogen selenide => Selenophosphoric acid. ATP + Hydrogen selenide + H2O <=> AMP + Selenophosphoric acid + Orthophosphate (R03595, EC 2.7.9.3). Catalysed by selenide, water dikinase: B2904_orf92.
- L-Seryl-tRNA(Sec) + Selenophosphoric acid => L-Selenocysteinyl-tRNA(Sec). L-Seryl-tRNA(Sec) + Selenophosphoric acid <=> L-Selenocysteinyl-tRNA(Sec) + Orthophosphate (R08219, EC 2.9.1.1). Catalysed by L-seryl-tRNA(Ser) seleniumtransferase: B2904_orf1636.
- L-Selenocystathionine => Selenohomocysteine. L-Selenocystathionine + H2O <=> Selenohomocysteine + Ammonia + Pyruvate (R04941, EC 4.4.1.13). Catalysed by cysteine-S-conjugate beta-lyase: B2904_orf860, B2904_orf953.
- Selenohomocysteine => L-Selenomethionine. Selenohomocysteine + 5-Methyltetrahydropteroyltri-L-glutamate <=> L-Selenomethionine + Tetrahydropteroyltri-L-glutamate (R09365, EC 2.1.1.13). Catalysed by 5-methyltetrahydrofolate--homocysteine methyltransferase: metH (B2904_orf1014), metH (B2904_orf1015).
- L-Selenomethionine => Selenomethionyl-tRNA(Met). ATP + L-Selenomethionine + tRNA(Met) <=> AMP + Diphosphate + Selenomethionyl-tRNA(Met) (R04773, EC 6.1.1.10). Catalysed by methionyl-tRNA synthetase: metG (B2904_orf431).
- Selenate => Selenite. Selenite + H2O + Ferricytochrome c <=> Selenate + Ferrocytochrome c (R07229, EC 1.97.1.9). Catalysed by putative selenate reductase: gltD (B2904_orf2107).
- Selenite => Hydrogen selenide. Hydrogen selenide + 3 NADP+ + 3 H2O <=> Selenite + 3 NADPH + 5 H+ (R03596, EC 1.8.1.9). Catalysed by thioredoxin reductase (NADPH): B2904_orf1804, B2904_orf2208, B2904_orf666.
- Methylselenic acid => Methaneselenol. 2 NADPH + 2 H+ + Methylselenic acid <=> 2 NADP+ + 2 H2O + Methaneselenol (R09372, EC 1.8.1.9). Catalysed by thioredoxin reductase (NADPH): B2904_orf1804, B2904_orf2208, B2904_orf666.
